Metabolic pathways - Terriglobus albidus (part 5 of 7)
KEGG pathway talb01100
Organism: Terriglobus albidus (Prokaryotes > Bacteria > Acidobacteriota > Terriglobus)
The steps and any description are KEGG's general ones. This genome's genes are matched to them by orthology.

## Further reactions
* Thiamin monophosphate <=> Thiamine. Thiamin monophosphate + H2O <=> Thiamine + Orthophosphate (R02135, EC 3.1.3.1). Catalysed by alkaline phosphatase: FTW19_08710.
* L-Threonine <=> 2-Oxobutanoate. L-Threonine <=> 2-Oxobutanoate + Ammonia (R00996, EC 4.3.1.19). Catalysed by threonine dehydratase: FTW19_01760, FTW19_03765.
* (Gal)1 (GlcNAc)2 (S)1 <=> (Gal)1 (GlcNAc)1 (S)1. G13074 + H2O <=> G01391 + N-Acetyl-D-glucosamine (R07809, EC 3.2.1.52). Catalysed by hexosaminidase: FTW19_12960, FTW19_14295.
* (Gal)1 (GlcNAc)2 (S)2 <=> (Gal)1 (GlcNAc)1 (S)1. G13073 + H2O <=> G01391 + N-Acetyl-D-glucosamine 6-sulfate (R07810, EC 3.2.1.52). Catalysed by hexosaminidase: FTW19_12960, FTW19_14295.
* S-Adenosyl-L-homocysteine <=> S-Ribosyl-L-homocysteine. S-Adenosyl-L-homocysteine + H2O <=> S-Ribosyl-L-homocysteine + Adenine (R00194, EC 3.2.2.9). Catalysed by adenosylhomocysteine nucleosidase: FTW19_15265.
* L-Cystathionine <=> L-Cysteine. L-Cystathionine + H2O <=> L-Cysteine + Ammonia + 2-Oxobutanoate (R01001, EC 4.4.1.1). Catalysed by cystathionine gamma-lyase: FTW19_00825, FTW19_06300.
* 7,8-Dihydroneopterin 3'-triphosphate <=> 6-Pyruvoyltetrahydropterin. 7,8-Dihydroneopterin 3'-triphosphate <=> 6-Pyruvoyltetrahydropterin + Triphosphate (R04286, EC 4.2.3.12). Catalysed by 6-pyruvoyltetrahydropterin/6-carboxytetrahydropterin synthase: queD, FTW19_17865, FTW19_17870.
* (2R)-3-Sulfolactate <=> 3-Sulfopyruvate. (2R)-3-Sulfolactate + NAD+ <=> 3-Sulfopyruvate + NADH + H+ (R07136, EC 1.1.1.37). Catalysed by malate dehydrogenase: mdh.
* 3-Oxopropanoate <=> Acetyl-CoA. 3-Oxopropanoate + CoA + NAD+ <=> Acetyl-CoA + CO2 + NADH + H+ (R00705, EC 1.2.1.18, 1.2.1.27). Catalysed by malonate-semialdehyde dehydrogenase (acetylating) / methylmalonate-semialdehyde dehydrogenase: FTW19_21180.
* 3-Oxopropanoate <=> Acetyl-CoA. 3-Oxopropanoate + CoA + NADP+ <=> Acetyl-CoA + CO2 + NADPH + H+ (R00706, EC 1.2.1.18). Catalysed by malonate-semialdehyde dehydrogenase (acetylating) / methylmalonate-semialdehyde dehydrogenase: FTW19_21180.
* L-Ribulose 5-phosphate <=> D-Xylulose 5-phosphate (R05850, EC 5.1.3.4). Catalysed by L-ribulose-5-phosphate 4-epimerase: FTW19_10990.
* D-Galacturonate <=> D-Tagaturonate (R01983, EC 5.3.1.12). Catalysed by glucuronate isomerase: uxaC.
* GTP <=> (8S)-3',8-Cyclo-7,8-dihydroguanosine 5'-triphosphate. GTP + S-Adenosyl-L-methionine + Reduced acceptor <=> (8S)-3',8-Cyclo-7,8-dihydroguanosine 5'-triphosphate + 5'-Deoxyadenosine + L-Methionine + Acceptor (R09394, EC 4.1.99.22). Catalysed by GTP 3',8-cyclase: moaA (FTW19_03620).
* (8S)-3',8-Cyclo-7,8-dihydroguanosine 5'-triphosphate <=> Precursor Z. (8S)-3',8-Cyclo-7,8-dihydroguanosine 5'-triphosphate + H2O <=> Precursor Z + Diphosphate (R11372, EC 4.6.1.17). Catalysed by cyclic pyranopterin monophosphate synthase: moaC (FTW19_06145).
* Adenylated molybdopterin <=> Molybdoenzyme molybdenum cofactor. Adenylated molybdopterin + Molybdate <=> Molybdoenzyme molybdenum cofactor + AMP + H2O (R09735, EC 2.10.1.1). Catalysed by molybdopterin molybdotransferase: FTW19_06140.
* L-Serine <=> Pyruvate. L-Serine <=> Pyruvate + Ammonia (R00220, EC 4.3.1.17, 4.3.1.19). Catalysed by L-serine dehydratase: FTW19_12120; threonine dehydratase: FTW19_01760, FTW19_03765.
* L-Glutamate + L-Cysteine <=> gamma-L-Glutamyl-L-cysteine. ATP + L-Glutamate + L-Cysteine <=> ADP + Orthophosphate + gamma-L-Glutamyl-L-cysteine (R00894, EC 6.3.2.2). Catalysed by glutamate---cysteine ligase / carboxylate-amine ligase: FTW19_19390.
* L-Histidine <=> Hercynine. L-Histidine + 3 S-Adenosyl-L-methionine + H+ <=> Hercynine + 3 S-Adenosyl-L-homocysteine (R01169, EC 2.1.1.44). Catalysed by L-histidine Nalpha-methyltransferase: egtD (FTW19_05985).
* UDP-N-acetyl-alpha-D-glucosamine <=> UDP-N-acetyl-2-amino-2-deoxy-D-glucuronate. UDP-N-acetyl-alpha-D-glucosamine + 2 NAD+ + H2O <=> UDP-N-acetyl-2-amino-2-deoxy-D-glucuronate + 2 NADH + 2 H+ (R00421, EC 1.1.1.136). Catalysed by UDP-N-acetyl-D-glucosamine dehydrogenase: FTW19_01875, FTW19_11810.
* UDP-2,3-diacetamido-2,3-dideoxy-alpha-D-glucuronate <=> UDP-2,3-diacetamido-2,3-dideoxy-alpha-D-mannuronate (R09600, EC 5.1.3.23). Catalysed by UDP-GlcNAc3NAcA epimerase: FTW19_11825.
* 1D-myo-Inositol 3-phosphate <=> myo-Inositol. 1D-myo-Inositol 3-phosphate + H2O <=> myo-Inositol + Orthophosphate (R01187, EC 3.1.3.25). Catalysed by myo-inositol-1(or 4)-monophosphatase: FTW19_19590.
* N-Acetylputrescine <=> N4-Acetylaminobutanal. N-Acetylputrescine + H2O + Oxygen <=> N4-Acetylaminobutanal + Ammonia + Hydrogen peroxide (R04025, EC 1.4.3.4). Catalysed by monoamine oxidase: FTW19_00595, FTW19_20700.
* 2-Oxo-2,3-dihydrofuran-5-acetate <=> 3-Oxoadipate. 2-Oxo-2,3-dihydrofuran-5-acetate + H2O <=> 3-Oxoadipate (R02991, EC 3.1.1.24). Catalysed by 3-oxoadipate enol-lactonase: pcaD (FTW19_18205).
* 1-Acyl-sn-glycerol 3-phosphate <=> Phosphatidate. Phosphatidate + CoA <=> 1-Acyl-sn-glycerol 3-phosphate + Acyl-CoA (R02241, EC 2.3.1.51). Catalysed by 1-acyl-sn-glycerol-3-phosphate acyltransferase: FTW19_25560.
* 1,6-Anhydro-N-acetyl-beta-muramate <=> N-Acetylmuramic acid 6-phosphate. ATP + 1,6-Anhydro-N-acetyl-beta-muramate + H2O <=> ADP + N-Acetylmuramic acid 6-phosphate (R12755, EC 2.7.1.170). Catalysed by anhydro-N-acetylmuramic acid kinase: FTW19_19095.
* 3-Phospho-D-glycerate <=> 3-Phosphonooxypyruvate. 3-Phospho-D-glycerate + NAD+ <=> 3-Phosphonooxypyruvate + NADH + H+ (R01513, EC 1.1.1.95). Catalysed by D-3-phosphoglycerate dehydrogenase / 2-oxoglutarate reductase: FTW19_04915, FTW19_09590.
* Prephenate <=> 3-(4-Hydroxyphenyl)pyruvate. Prephenate + NAD+ <=> 3-(4-Hydroxyphenyl)pyruvate + CO2 + NADH + H+ (R01728, EC 1.3.1.12). Catalysed by prephenate dehydrogenase: FTW19_01670.
* 12,18-Didecarboxysiroheme <=> Fe-coproporphyrin III (R12001). Catalysed by Fe-coproporphyrin III synthase: FTW19_13920.
* L-Arogenate <=> L-Phenylalanine. L-Arogenate <=> L-Phenylalanine + H2O + CO2 (R00691, EC 4.2.1.51). Catalysed by prephenate dehydratase: FTW19_19635.
* L-Glutamate 5-semialdehyde <=> L-Glutamate. L-Glutamate 5-semialdehyde + NADP+ + H2O <=> L-Glutamate + NADPH + H+ (R13148, EC 1.2.1.88). Catalysed by 1-pyrroline-5-carboxylate dehydrogenase: pruA (FTW19_07540).
* myo-Inositol <=> D-Glucuronate. myo-Inositol + Oxygen <=> D-Glucuronate + H2O (R01184, EC 1.13.99.1). Catalysed by inositol oxygenase: FTW19_09995.
* Hexadecanoic acid <=> Palmitoyl-CoA. ATP + Hexadecanoic acid + CoA <=> AMP + Palmitoyl-CoA + Diphosphate (R01280, EC 6.2.1.3). Catalysed by long-chain-fatty-acid---CoA ligase: FTW19_09445, FTW19_13650, FTW19_14250.
* Ubiquinone + NADH + H+ => Ubiquinol + NAD+. Ubiquinone + NADH + H+ + 4 H+ <=> Ubiquinol + NAD+ + 4 H+ (R11945, EC 7.1.1.2). Catalysed by NADH-quinone oxidoreductase subunit A: FTW19_10700, FTW19_15570; NADH-quinone oxidoreductase subunit B: FTW19_10705, FTW19_14100; NADH-quinone oxidoreductase subunit C: FTW19_15575; NADH-quinone oxidoreductase subunit D: nuoD (FTW19_15580); NADH-quinone oxidoreductase subunit E: nuoE (FTW19_10715), FTW19_15590; NADH-quinone oxidoreductase subunit F: nuoF (FTW19_10720), nuoF (FTW19_15595); NADH-quinone oxidoreductase subunit G: nuoG (FTW19_10725), FTW19_15600; NADH-quinone oxidoreductase subunit H: nuoH (FTW19_10730), nuoH (FTW19_15605); NADH-quinone oxidoreductase subunit I: nuoI (FTW19_10735), nuoI (FTW19_12540); NADH-quinone oxidoreductase subunit J: nuoJ (FTW19_10740), FTW19_15610; NADH-quinone oxidoreductase subunit K: nuoK (FTW19_10745), nuoK (FTW19_15615); NADH-quinone oxidoreductase subunit L: nuoL (FTW19_10750), nuoL (FTW19_15620); NADH-quinone oxidoreductase subunit M: nuoM (FTW19_10755), FTW19_15625; NADH-quinone oxidoreductase subunit N: FTW19_10760, FTW19_15630; NADH-quinone oxidoreductase subunit C/D: nuoC (FTW19_10710).
* D-Ribose 5-phosphate <=> 5-Phospho-alpha-D-ribose 1-diphosphate. ATP + D-Ribose 5-phosphate <=> AMP + 5-Phospho-alpha-D-ribose 1-diphosphate (R01049, EC 2.7.6.1). Catalysed by ribose-phosphate pyrophosphokinase: FTW19_05355.
* D-Ribose 5-phosphate + D-Glyceraldehyde 3-phosphate + L-Glutamine <=> Pyridoxal phosphate. D-Ribose 5-phosphate + D-Glyceraldehyde 3-phosphate + L-Glutamine <=> Pyridoxal phosphate + L-Glutamate + 3 H2O + Orthophosphate (R10089, EC 4.3.3.6). Catalysed by pyridoxal 5'-phosphate synthase pdxS subunit: pdxS (FTW19_15215); pyridoxal 5'-phosphate synthase pdxT subunit: pdxT (FTW19_15220).
* 2-Oxoadipate <=> Glutaryl-CoA. 2-Oxoadipate + CoA + NAD+ <=> Glutaryl-CoA + CO2 + NADH + H+ (R01933, EC 1.2.1.-). Catalysed by dihydrolipoyl dehydrogenase: lpdA.
* 6-Deoxy-6-sulfo-D-fructose <=> 6-Deoxy-6-sulfo-D-fructose 1-phosphate. ATP + 6-Deoxy-6-sulfo-D-fructose <=> ADP + 6-Deoxy-6-sulfo-D-fructose 1-phosphate (R10970, EC 2.7.1.184). Catalysed by sulfofructose kinase: FTW19_10525.
* Malonyl-[acyl-carrier protein] + Hexadecanoyl-[acp] <=> 3-Oxostearoyl-[acp]. Hexadecanoyl-[acp] + Malonyl-[acyl-carrier protein] <=> 3-Oxostearoyl-[acp] + Acyl-carrier protein + CO2 (R07762, EC 2.3.1.179). Catalysed by 3-oxoacyl-[acyl-carrier-protein] synthase II: fabF.
* 3-Oxostearoyl-[acp] <=> (3R)-3-Hydroxyoctadecanoyl-[acyl-carrier protein]. 3-Oxostearoyl-[acp] + NADPH + H+ <=> (3R)-3-Hydroxyoctadecanoyl-[acyl-carrier protein] + NADP+ (R07763, EC 1.1.1.100). Catalysed by 3-oxoacyl-[acyl-carrier protein] reductase: FTW19_00420, FTW19_07045, FTW19_08085, FTW19_12295, FTW19_12375, FTW19_20160, FTW19_20765, fabG, FTW19_21250, FTW19_22645, FTW19_23850.
* (3R)-3-Hydroxyoctadecanoyl-[acyl-carrier protein] <=> (2E)-Octadecenoyl-[acp]. (3R)-3-Hydroxyoctadecanoyl-[acyl-carrier protein] <=> (2E)-Octadecenoyl-[acp] + H2O (R07764, EC 2.3.1.-, 4.2.1.-). Catalysed by 3-hydroxyacyl-[acyl-carrier-protein] dehydratase: fabZ.
* (2E)-Octadecenoyl-[acp] <=> Octadecanoyl-[acyl-carrier protein]. (2E)-Octadecenoyl-[acp] + NADH + H+ <=> Octadecanoyl-[acyl-carrier protein] + NAD+ (R07765, EC 1.3.1.9). Catalysed by enoyl-[acyl-carrier protein] reductase I: FTW19_24460.
* Retinol <=> Retinal. Retinol + NAD+ <=> Retinal + NADH + H+ (R02124, EC 1.1.1.1). Catalysed by alcohol dehydrogenase, propanol-preferring: FTW19_11850, FTW19_17390, adhP (FTW19_21140).
* CoA <=> Acyl-carrier protein. CoA + Apo-[acyl-carrier protein] <=> Adenosine 3',5'-bisphosphate + Acyl-carrier protein (R01625, EC 2.7.8.7). Catalysed by holo-[acyl-carrier protein] synthase: acpS (FTW19_24105).
* Pantetheine 4'-phosphate <=> Dephospho-CoA. Dephospho-CoA + H2O <=> Pantetheine 4'-phosphate + AMP (R03036, EC 3.6.1.9). Catalysed by nucleoside triphosphate diphosphatase: mazG (FTW19_18485).
* Acetoacetyl-CoA <=> Acetoacetate. Succinyl-CoA + Acetoacetate <=> Succinate + Acetoacetyl-CoA (R00410, EC 2.8.3.5). Catalysed by 3-oxoacid CoA-transferase subunit A: FTW19_05605; 3-oxoacid CoA-transferase subunit B: FTW19_05600.
* Acetoacetyl-CoA <=> (S)-3-Hydroxybutanoyl-CoA. (S)-3-Hydroxybutanoyl-CoA + NADP+ <=> Acetoacetyl-CoA + NADPH + H+ (R01976, EC 1.1.1.157). Catalysed by 3-hydroxybutyryl-CoA dehydrogenase: FTW19_12680.
* (R)-3-Hydroxybutanoyl-CoA <=> Poly-beta-hydroxybutyrate. n (R)-3-Hydroxybutanoyl-CoA <=> Poly-beta-hydroxybutyrate + n CoA (R04254, EC 2.3.1.304). Catalysed by poly[(R)-3-hydroxyalkanoate] polymerase subunit PhaC: FTW19_20145.
* 3-Oxopropanoate <=> beta-Alanine. beta-Alanine + 2-Oxoglutarate <=> 3-Oxopropanoate + L-Glutamate (R00908, EC 2.6.1.19, 2.6.1.55). Catalysed by 4-aminobutyrate aminotransferase: FTW19_07990; taurine---2-oxoglutarate transaminase: FTW19_03315.
* Propanoyl-CoA <=> 2-Methylacetoacetyl-CoA. Propanoyl-CoA + Acetyl-CoA <=> CoA + 2-Methylacetoacetyl-CoA (R00927, EC 2.3.1.16). Catalysed by acetyl-CoA acyltransferase: FTW19_09475.
* 2,5-Dichloro-4-oxohex-2-enedioate <=> 2,5-Dichloro-carboxymethylenebut-2-en-4-olide. 2,5-Dichloro-carboxymethylenebut-2-en-4-olide + H2O <=> 2,5-Dichloro-4-oxohex-2-enedioate (R06835, EC 3.1.1.45). Catalysed by carboxymethylenebutenolidase: FTW19_15765.
* L-Glutamate <=> L-Glutamine. L-Glutamine + H2O <=> L-Glutamate + Ammonia (R00256, EC 3.5.1.2, 6.3.5.5). Catalysed by carbamoyl-phosphate synthase large subunit: carB; carbamoyl-phosphate synthase small subunit: carA; phosphoribosylformylglycinamidine synthase subunit PurQ / glutaminase: purQ.
* L-Glutamate <=> D-Glutamate (R00260, EC 5.1.1.3). Catalysed by glutamate racemase: murI (FTW19_06270).
* L-Glutamate <=> (S)-1-Pyrroline-5-carboxylate. (S)-1-Pyrroline-5-carboxylate + NAD+ + 2 H2O <=> L-Glutamate + NADH + H+ (R00707, EC 1.2.1.88). Catalysed by 1-pyrroline-5-carboxylate dehydrogenase: pruA.
* 2-Oxoglutarate <=> L-Glutamate. L-Glutamate + NAD+ + H2O <=> 2-Oxoglutarate + Ammonia + NADH + H+ (R00243, EC 1.4.1.3). Catalysed by glutamate dehydrogenase (NAD(P)+): FTW19_07375.
* Glyoxylate <=> (4R)-4-Hydroxy-2-oxoglutarate. (4R)-4-Hydroxy-2-oxoglutarate <=> Pyruvate + Glyoxylate (R00471, EC 4.1.3.16). Catalysed by 4-hydroxy-2-oxoglutarate aldolase: FTW19_14730.
* (4R)-4-Hydroxy-2-oxoglutarate <=> L-erythro-4-Hydroxyglutamate. L-erythro-4-Hydroxyglutamate + 2-Oxoglutarate <=> (4R)-4-Hydroxy-2-oxoglutarate + L-Glutamate (R05052, EC 2.6.1.1). Catalysed by aspartate aminotransferase: FTW19_19035.
* L-erythro-4-Hydroxyglutamate <=> L-1-Pyrroline-3-hydroxy-5-carboxylate. L-1-Pyrroline-3-hydroxy-5-carboxylate + NAD+ + 2 H2O <=> L-erythro-4-Hydroxyglutamate + NADH + H+ (R04444, EC 1.2.1.88). Catalysed by 1-pyrroline-5-carboxylate dehydrogenase: pruA.
* L-erythro-4-Hydroxyglutamate <=> L-1-Pyrroline-3-hydroxy-5-carboxylate. L-1-Pyrroline-3-hydroxy-5-carboxylate + NADP+ + 2 H2O <=> L-erythro-4-Hydroxyglutamate + NADPH + H+ (R04445, EC 1.2.1.88). Catalysed by 1-pyrroline-5-carboxylate dehydrogenase: pruA.
* L-erythro-4-Hydroxyglutamate <=> L-4-Hydroxyglutamate semialdehyde. L-erythro-4-Hydroxyglutamate + NADH + H+ <=> L-4-Hydroxyglutamate semialdehyde + NAD+ + H2O (R05051, EC 1.2.1.88). Catalysed by 1-pyrroline-5-carboxylate dehydrogenase: pruA.
* Glyoxylate <=> Glycolate. Glycolate + Acceptor <=> Glyoxylate + Reduced acceptor (R00476, EC 1.1.99.14). Catalysed by glycolate dehydrogenase FAD-linked subunit: FTW19_19765; glycolate dehydrogenase FAD-binding subunit: FTW19_19770; glycolate dehydrogenase iron-sulfur subunit: FTW19_19775.
* Hydroxypyruvate <=> 2-Hydroxy-3-oxopropanoate (R01394, EC 5.3.1.22). Catalysed by hydroxypyruvate isomerase: FTW19_06780, FTW19_18665.
* Glycine <=> L-2-Amino-3-oxobutanoic acid. Acetyl-CoA + Glycine <=> CoA + L-2-Amino-3-oxobutanoic acid (R00371, EC 2.3.1.29). Catalysed by glycine C-acetyltransferase: FTW19_07505.
* Glycine <=> L-Threonine. L-Threonine <=> Glycine + Acetaldehyde (R00751, EC 4.1.2.48). Catalysed by threonine aldolase: FTW19_02130, FTW19_11185.
* L-Threonine <=> L-2-Amino-3-oxobutanoic acid. L-Threonine + NAD+ <=> L-2-Amino-3-oxobutanoic acid + NADH + H+ (R01465, EC 1.1.1.103). Catalysed by threonine 3-dehydrogenase: FTW19_07500.
* alpha-Aminopropiononitrile <=> Alanine. alpha-Aminopropiononitrile + 2 H2O <=> Alanine + Ammonia (R03542, EC 3.5.5.1). Catalysed by nitrilase: FTW19_24725.
* gamma-Amino-gamma-cyanobutanoate <=> Glutamate. gamma-Amino-gamma-cyanobutanoate + 2 H2O <=> Glutamate + Ammonia (R01887, EC 3.5.5.1). Catalysed by nitrilase: FTW19_24725.
* Acetate <=> Acetyl adenylate. ATP + Acetate <=> Diphosphate + Acetyl adenylate (R00316, EC 6.2.1.1). Catalysed by acetyl-CoA synthetase: acs.
* Acetyl adenylate <=> Acetyl-CoA. Acetyl adenylate + CoA <=> AMP + Acetyl-CoA (R00236, EC 6.2.1.1). Catalysed by acetyl-CoA synthetase: acs.
* Acetaldehyde <=> Acetate. Acetaldehyde + NADP+ + H2O <=> Acetate + NADPH + H+ (R00711, EC 1.2.1.-). Catalysed by aldehyde dehydrogenase: FTW19_24050.
* alpha-D-Ribose 1,2-cyclic phosphate 5-phosphate <=> D-Ribose 1,5-bisphosphate. alpha-D-Ribose 1,2-cyclic phosphate 5-phosphate + H2O <=> D-Ribose 1,5-bisphosphate (R10205, EC 3.1.4.55). Catalysed by phosphoribosyl 1,2-cyclic phosphate phosphodiesterase: FTW19_18845.
* Acetyl phosphate <=> Acetate. Acetyl phosphate + H2O <=> Acetate + Orthophosphate (R00317, EC 3.6.1.7). Catalysed by acylphosphatase: FTW19_07290.
* Pyruvate <=> Acetyl-CoA. Pyruvate + CoA + NAD+ <=> Acetyl-CoA + CO2 + NADH + H+ (R00209, EC 1.2.1.104). Catalysed by pyruvate dehydrogenase E1 component: aceE (FTW19_16910); dihydrolipoyl dehydrogenase: lpdA; pyruvate dehydrogenase E2 component (dihydrolipoyllysine-residue acetyltransferase): FTW19_03305.
* Pyruvate <=> (R)-Lactate. (R)-Lactate + Acceptor <=> Pyruvate + Reduced acceptor (R00297, EC 1.1.99.6). Catalysed by D-lactate dehydrogenase: FTW19_12820.
* Pyruvate <=> L-Cysteine. L-Cysteine + H2O <=> Hydrogen sulfide + Pyruvate + Ammonia (R00782, EC 4.4.1.1, 4.4.1.13). Catalysed by cystathionine gamma-lyase: FTW19_00825, FTW19_06300; cysteine-S-conjugate beta-lyase: FTW19_00820.
* L-Cystine <=> Thiocysteine. L-Cystine + H2O <=> Pyruvate + Ammonia + Thiocysteine (R02408, EC 4.4.1.1, 4.4.1.13). Catalysed by cystathionine gamma-lyase: FTW19_00825, FTW19_06300; cysteine-S-conjugate beta-lyase: FTW19_00820.
* L-Cysteate <=> 3-Sulfopyruvate. L-Cysteate + 2-Oxoglutarate <=> 3-Sulfopyruvate + L-Glutamate (R02433, EC 2.6.1.1). Catalysed by aspartate aminotransferase: FTW19_19035.
* D-Alanine <=> D-Alanyl-D-alanine. ATP + 2 D-Alanine <=> ADP + Orthophosphate + D-Alanyl-D-alanine (R01150, EC 6.3.2.4). Catalysed by D-alanine-D-alanine ligase: FTW19_04580.
* Pyruvate <=> Mercaptopyruvate. Mercaptopyruvate + Thioredoxin <=> Hydrogen sulfide + Pyruvate + Thioredoxin disulfide (R03105, EC 2.8.1.2). Catalysed by thiosulfate/3-mercaptopyruvate sulfurtransferase: sseA (FTW19_02015).
* Pyruvate <=> Acetate. Pyruvate + Ubiquinone + H2O <=> Acetate + Ubiquinol + CO2 (R03145, EC 1.2.5.1). Catalysed by pyruvate dehydrogenase (quinone): FTW19_14915.
* 3-Sulfinylpyruvate <=> 3-Sulfino-L-alanine. 3-Sulfino-L-alanine + 2-Oxoglutarate <=> 3-Sulfinylpyruvate + L-Glutamate (R02619, EC 2.6.1.1). Catalysed by aspartate aminotransferase: FTW19_19035.
* L-Cysteine + [Enzyme]-cysteine <=> [Enzyme]-S-sulfanylcysteine. [Enzyme]-cysteine + L-Cysteine <=> [Enzyme]-S-sulfanylcysteine + L-Alanine (R07460, EC 2.8.1.7). Catalysed by cysteine desulfurase: FTW19_00040, FTW19_06650.
* Taurine <=> Sulfoacetaldehyde. Taurine + 2-Oxoglutarate <=> Sulfoacetaldehyde + L-Glutamate (R01684, EC 2.6.1.55). Catalysed by taurine---2-oxoglutarate transaminase: FTW19_03315.
* Mercaptopyruvate <=> L-Cysteine. L-Cysteine + 2-Oxoglutarate <=> Mercaptopyruvate + Glutamate (R00896, EC 2.6.1.1). Catalysed by aspartate aminotransferase: FTW19_19035.
* Phosphoenolpyruvate <=> Pyruvate. Nucleoside triphosphate + Pyruvate <=> NDP + Phosphoenolpyruvate (R02320, EC 2.7.1.40). Catalysed by pyruvate kinase: pyk.
* Oxaloacetate <=> L-Aspartate. L-Aspartate + H2O + Oxygen <=> Oxaloacetate + Ammonia + Hydrogen peroxide (R00357, EC 1.4.3.16). Catalysed by L-aspartate oxidase: nadB.
* 2-Oxoglutarate <=> Succinyl-CoA. 2-Oxoglutarate + CoA + NAD+ <=> Succinyl-CoA + CO2 + NADH + H+ (R08549, EC 1.2.1.105). Catalysed by 2-oxoglutarate dehydrogenase E1 component: FTW19_07485; dihydrolipoyl dehydrogenase: lpdA.
* D-Glutamate <=> D-Glutamine. D-Glutamine + H2O <=> D-Glutamate + Ammonia (R01579, EC 3.5.1.2). Catalysed by phosphoribosylformylglycinamidine synthase subunit PurQ / glutaminase: purQ.
* 2-Hydroxy-6-oxoocta-2,4,7-trienoate <=> 3-Vinylcatechol. 3-Vinylcatechol + Oxygen <=> 2-Hydroxy-6-oxoocta-2,4,7-trienoate (R05404, EC 1.13.11.2). Catalysed by catechol 2,3-dioxygenase: FTW19_15505.
* (S)-Methylmalonate semialdehyde <=> Propanoyl-CoA. (S)-Methylmalonate semialdehyde + CoA + NAD+ <=> Propanoyl-CoA + CO2 + NADH + H+ (R00935, EC 1.2.1.27). Catalysed by malonate-semialdehyde dehydrogenase (acetylating) / methylmalonate-semialdehyde dehydrogenase: FTW19_21180.
* Phenylpyruvate <=> 2-Hydroxyphenylacetate. Phenylpyruvate + Oxygen <=> 2-Hydroxyphenylacetate + CO2 (R01372, EC 1.13.11.27). Catalysed by 4-hydroxyphenylpyruvate dioxygenase: hppD.
* 2-Phenylacetamide <=> Phenylacetic acid. 2-Phenylacetamide + H2O <=> Phenylacetic acid + Ammonia (R02540, EC 3.5.1.4). Catalysed by amidase: FTW19_25225.
* 2,5-Dihydroxybenzoate <=> Maleylpyruvate. 2,5-Dihydroxybenzoate + Oxygen <=> Maleylpyruvate (R02656, EC 1.13.11.4). Catalysed by gentisate 1,2-dioxygenase: gtdA (FTW19_05780).
* L-Phenylalanine <=> 2-Phenylacetamide. L-Phenylalanine + Oxygen <=> 2-Phenylacetamide + CO2 (R00698, EC 1.11.1.21). Catalysed by catalase-peroxidase: katG (FTW19_11885).
* L-Phenylalanine <=> L-Tyrosine. Tetrahydrobiopterin + L-Phenylalanine + Oxygen <=> Dihydrobiopterin + L-Tyrosine + H2O (R01795, EC 1.14.16.1). Catalysed by phenylalanine-4-hydroxylase: FTW19_05635.
* Mandelonitrile <=> Prunasin. Prunasin + H2O <=> Mandelonitrile + D-Glucose (R02558, EC 3.2.1.21). Catalysed by beta-glucosidase: bglX (FTW19_03560), FTW19_05195, bglX (FTW19_05825), FTW19_13750, FTW19_23700; beta-glucosidase: FTW19_05240.
* Prunasin <=> Amygdalin. Prunasin + D-Glucose <=> Amygdalin + H2O (R02985, EC 3.2.1.21). Catalysed by beta-glucosidase: bglX, FTW19_05195, FTW19_13750, FTW19_23700; beta-glucosidase: FTW19_05240.
* Quercetin <=> Isoquercitrin. Isoquercitrin + H2O <=> Quercetin + beta-D-Glucose (R13065, EC 3.2.1.21). Catalysed by beta-glucosidase: bglX, FTW19_05195, FTW19_13750, FTW19_23700; beta-glucosidase: FTW19_05240.
* 4-Coumaryl alcohol <=> p-Hydroxyphenyl lignin (R04007, EC 1.11.1.21). Catalysed by catalase-peroxidase: katG.
* Coniferyl alcohol <=> Guaiacyl lignin (R02596, EC 1.11.1.21). Catalysed by catalase-peroxidase: katG.
* Sinapyl alcohol <=> Syringyl lignin (R03919, EC 1.11.1.21). Catalysed by catalase-peroxidase: katG.
* Itaconate <=> Itaconyl-CoA. ATP + Itaconate + CoA <=> ADP + Orthophosphate + Itaconyl-CoA (R02404, EC 6.2.1.5). Catalysed by succinyl-CoA synthetase alpha subunit: sucD; succinyl-CoA synthetase beta subunit: sucC.
* D-Fructose 6-phosphate <=> D-Fructose 1,6-bisphosphate. Diphosphate + D-Fructose 6-phosphate <=> Orthophosphate + D-Fructose 1,6-bisphosphate (R00764, EC 2.7.1.90). Catalysed by ATP-dependent phosphofructokinase / diphosphate-dependent phosphofructokinase: FTW19_03850.
* D-Ribulose 5-phosphate <=> D-Ribulose. ATP + D-Ribulose <=> ADP + D-Ribulose 5-phosphate (R01526, EC 2.7.1.16, 2.7.1.47). Catalysed by L-ribulokinase: FTW19_10995; D-ribulokinase: FTW19_09600.
* GTP <=> GMP. GTP + H2O <=> GMP + Diphosphate (R00426, EC 3.6.1.9). Catalysed by nucleoside triphosphate diphosphatase: mazG.
* GTP <=> Guanosine 3'-diphosphate 5'-triphosphate. ATP + GTP <=> AMP + Guanosine 3'-diphosphate 5'-triphosphate (R00429, EC 2.7.6.5). Catalysed by GTP diphosphokinase / guanosine-3',5'-bis(diphosphate) 3'-diphosphatase: FTW19_00315.
* Guanosine 3'-diphosphate 5'-triphosphate <=> Guanosine 3',5'-bis(diphosphate). Guanosine 3'-diphosphate 5'-triphosphate + H2O <=> Guanosine 3',5'-bis(diphosphate) + Orthophosphate (R03409, EC 3.6.1.11, 3.6.1.40). Catalysed by exopolyphosphatase / guanosine-5'-triphosphate,3'-diphosphate pyrophosphatase: FTW19_06580.
* Guanosine 3',5'-bis(diphosphate) <=> GDP. Guanosine 3',5'-bis(diphosphate) + H2O <=> GDP + Diphosphate (R00336, EC 3.1.7.2). Catalysed by GTP diphosphokinase / guanosine-3',5'-bis(diphosphate) 3'-diphosphatase: FTW19_00315.
* GDP <=> GTP. GTP + Pyruvate <=> GDP + Phosphoenolpyruvate (R00430, EC 2.7.1.40). Catalysed by pyruvate kinase: pyk.
* GTP <=> 3',5'-Cyclic GMP. GTP <=> 3',5'-Cyclic GMP + Diphosphate (R00434, EC 4.6.1.1). Catalysed by adenylate cyclase, class 2: FTW19_16660.
* Guanine <=> GMP. GMP + Diphosphate <=> Guanine + 5-Phospho-alpha-D-ribose 1-diphosphate (R01229, EC 2.4.2.8). Catalysed by hypoxanthine phosphoribosyltransferase: hpt (FTW19_14275).
* Xanthine <=> Xanthosine 5'-phosphate. Xanthosine 5'-phosphate + Diphosphate <=> Xanthine + 5-Phospho-alpha-D-ribose 1-diphosphate (R02142, EC 2.4.2.8). Catalysed by hypoxanthine phosphoribosyltransferase: hpt.
* Xanthosine <=> Xanthine. Xanthosine + Orthophosphate <=> Xanthine + alpha-D-Ribose 1-phosphate (R02297, EC 2.4.2.1). Catalysed by purine-nucleoside phosphorylase: FTW19_11465.
* dGTP <=> dGMP. dGTP + H2O <=> dGMP + Diphosphate (R01855, EC 3.6.1.-). Catalysed by XTP/dITP diphosphohydrolase: FTW19_18290.
* dGTP <=> Deoxyguanosine. dGTP + H2O <=> Deoxyguanosine + Triphosphate (R01856, EC 3.1.5.1). Catalysed by dGTPase: dgt (FTW19_08355).
* Deoxyguanosine <=> Guanine. Deoxyguanosine + Orthophosphate <=> Guanine + 2-Deoxy-D-ribose 1-phosphate (R01969, EC 2.4.2.1). Catalysed by purine-nucleoside phosphorylase: FTW19_11465.
* Tetrahydrofolate <=> 10-Formyltetrahydrofolate. 10-Formyltetrahydrofolate + H2O <=> Formate + Tetrahydrofolate (R00944, EC 3.5.1.10). Catalysed by formyltetrahydrofolate deformylase: purU (FTW19_00985).
* Tetrahydrofolate <=> Folinic acid. Folinic acid + L-Glutamate <=> Tetrahydrofolate + N-Formyl-L-glutamate (R03189, EC 2.1.2.5). Catalysed by glutamate formiminotransferase / 5-formyltetrahydrofolate cyclo-ligase: ftcD.
* Folinic acid <=> 5,10-Methenyltetrahydrofolate. ATP + Folinic acid + H+ <=> ADP + Orthophosphate + 5,10-Methenyltetrahydrofolate (R02301, EC 6.3.3.2). Catalysed by glutamate formiminotransferase / 5-formyltetrahydrofolate cyclo-ligase: ftcD.
* Tetrahydrofolate <=> 10-Formyltetrahydrofolate. L-Methionyl-tRNA + 10-Formyltetrahydrofolate <=> Tetrahydrofolate + N-Formylmethionyl-tRNA (R03940, EC 2.1.2.9). Catalysed by methionyl-tRNA formyltransferase: FTW19_09240.
* Tetrahydrofolate <=> 5,10-Methenyltetrahydrofolate. 5'-Phosphoribosylglycinamide + 5,10-Methenyltetrahydrofolate + H2O <=> 5'-Phosphoribosyl-N-formylglycinamide + Tetrahydrofolate (R04326, EC 2.1.2.2). Catalysed by phosphoribosylglycinamide formyltransferase 1: FTW19_04925.
* Thiosulfate <=> Sulfite. Thiosulfate + Cyanide ion <=> Sulfite + Thiocyanate (R01931, EC 2.8.1.1). Catalysed by thiosulfate/3-mercaptopyruvate sulfurtransferase: sseA.
* Adenylyl sulfate <=> P1,P4-Bis(5'-adenosyl)tetraphosphate. Adenylyl sulfate + ATP <=> Sulfate + P1,P4-Bis(5'-adenosyl)tetraphosphate (R01618, EC 2.7.7.53). Catalysed by ATP adenylyltransferase: FTW19_02655.
* Adenosine <=> Adenine. Adenosine + Orthophosphate <=> Adenine + alpha-D-Ribose 1-phosphate (R01561, EC 2.4.2.1). Catalysed by purine-nucleoside phosphorylase: FTW19_11465; purine-nucleoside/S-methyl-5'-thioadenosine phosphorylase / adenosine deaminase: pgeF.
* AMP <=> Adenine. AMP + Diphosphate <=> Adenine + 5-Phospho-alpha-D-ribose 1-diphosphate (R00190, EC 2.4.2.7). Catalysed by adenine phosphoribosyltransferase: FTW19_07285.
* P1,P4-Bis(5'-adenosyl)tetraphosphate <=> ADP. ADP + ATP <=> Orthophosphate + P1,P4-Bis(5'-adenosyl)tetraphosphate (R00126, EC 2.7.7.53). Catalysed by ATP adenylyltransferase: FTW19_02655.
* ATP <=> AMP. ATP + H2O <=> AMP + Diphosphate (R00087, EC 3.6.1.9). Catalysed by nucleoside triphosphate diphosphatase: mazG.
* ATP <=> 3',5'-Cyclic AMP. ATP <=> 3',5'-Cyclic AMP + Diphosphate (R00089, EC 4.6.1.1). Catalysed by adenylate cyclase, class 2: FTW19_16660.
* 3',5'-Cyclic AMP <=> AMP. 3',5'-Cyclic AMP + H2O <=> AMP (R00191, EC 3.1.4.53). Catalysed by 3',5'-cyclic-AMP phosphodiesterase: FTW19_02500.
* dATP <=> dADP. dATP + Pyruvate <=> dADP + Phosphoenolpyruvate (R01138, EC 2.7.1.40). Catalysed by pyruvate kinase: pyk.
* dADP <=> dAMP. ATP + dAMP <=> ADP + dADP (R01547, EC 2.7.4.3). Catalysed by adenylate kinase: FTW19_16070.
* Deoxyadenosine <=> Deoxyinosine. Deoxyadenosine + H2O <=> Deoxyinosine + Ammonia (R02556, EC 3.5.4.4). Catalysed by adenosine deaminase: FTW19_01620.
* Deoxyadenosine <=> Adenine. Deoxyadenosine + Orthophosphate <=> Adenine + 2-Deoxy-D-ribose 1-phosphate (R02557, EC 2.4.2.1). Catalysed by purine-nucleoside phosphorylase: FTW19_11465.
* L-Methionine <=> Methanethiol. L-Methionine + H2O <=> Methanethiol + Ammonia + 2-Oxobutanoate (R00654, EC 4.4.1.11). Catalysed by methionine-gamma-lyase: FTW19_20960.
* Cob(I)yrinate a,c diamide <=> Adenosyl cobyrinate a,c diamide. Cob(I)yrinate a,c diamide + ATP <=> Adenosyl cobyrinate a,c diamide + Triphosphate (R05220, EC 2.5.1.17). Catalysed by cob(I)alamin adenosyltransferase: cobO.
* 1-(5'-Phosphoribosyl)-5-amino-4-imidazolecarboxamide <=> 5-Amino-4-imidazolecarboxyamide. 1-(5'-Phosphoribosyl)-5-amino-4-imidazolecarboxamide + Diphosphate <=> 5-Amino-4-imidazolecarboxyamide + 5-Phospho-alpha-D-ribose 1-diphosphate (R04378, EC 2.4.2.7). Catalysed by adenine phosphoribosyltransferase: FTW19_07285.
* Hypoxanthine <=> Deoxyinosine. Deoxyinosine + Orthophosphate <=> Hypoxanthine + 2-Deoxy-D-ribose 1-phosphate (R02748, EC 2.4.2.1). Catalysed by purine-nucleoside phosphorylase: FTW19_11465.
* IMP <=> Hypoxanthine. IMP + Diphosphate <=> Hypoxanthine + 5-Phospho-alpha-D-ribose 1-diphosphate (R01132, EC 2.4.2.8). Catalysed by hypoxanthine phosphoribosyltransferase: hpt.
* Dimethylallyl diphosphate <=> tRNA containing 6-isopentenyladenosine. Dimethylallyl diphosphate + tRNA adenine <=> Diphosphate + tRNA containing 6-isopentenyladenosine (R01122, EC 2.5.1.75). Catalysed by tRNA dimethylallyltransferase: miaA (FTW19_03405).
* 3-Methyl-2-oxobutanoic acid <=> [Dihydrolipoyllysine-residue (2-methylpropanoyl)transferase] S-(2-methylpropanoyl)dihydrolipoyllysine. 3-Methyl-2-oxobutanoic acid + Enzyme N6-(lipoyl)lysine <=> [Dihydrolipoyllysine-residue (2-methylpropanoyl)transferase] S-(2-methylpropanoyl)dihydrolipoyllysine + CO2 (R01701, EC 1.2.4.4). Catalysed by 2-oxoisovalerate dehydrogenase E1 component: FTW19_14685.
* 2-Oxobutanoate <=> 2-(alpha-Hydroxypropyl)thiamine diphosphate. 2-Oxobutanoate + Thiamin diphosphate <=> 2-(alpha-Hydroxypropyl)thiamine diphosphate + CO2 (R10996, EC 1.2.4.4). Catalysed by 2-oxoisovalerate dehydrogenase E1 component: FTW19_14685.
* 2-(alpha-Hydroxypropyl)thiamine diphosphate <=> Enzyme N6-(S-propyldihydrolipoyl)lysine. 2-(alpha-Hydroxypropyl)thiamine diphosphate + Enzyme N6-(lipoyl)lysine <=> Enzyme N6-(S-propyldihydrolipoyl)lysine + Thiamin diphosphate (R10997, EC 1.2.4.4). Catalysed by 2-oxoisovalerate dehydrogenase E1 component: FTW19_14685.
* (S)-3-Methyl-2-oxopentanoic acid <=> [Dihydrolipoyllysine-residue (2-methylpropanoyl)transferase] S-(2-methylbutanoyl)dihydrolipoyllysine. (S)-3-Methyl-2-oxopentanoic acid + Enzyme N6-(lipoyl)lysine <=> [Dihydrolipoyllysine-residue (2-methylpropanoyl)transferase] S-(2-methylbutanoyl)dihydrolipoyllysine + CO2 (R04225, EC 1.2.4.4). Catalysed by 2-oxoisovalerate dehydrogenase E1 component: FTW19_14685.
* alpha-D-Glucose <=> D-Fructose (R00878, EC 5.3.1.5). Catalysed by xylose isomerase: xylA (FTW19_09135).
* D-Fructose <=> D-Fructose 6-phosphate. ATP + D-Fructose <=> ADP + D-Fructose 6-phosphate (R00760, EC 2.7.1.4). Catalysed by fructokinase: FTW19_20780.
* alpha-D-Glucose <=> beta-D-Glucose (R01602, EC 5.1.3.3). Catalysed by aldose 1-epimerase: FTW19_11000, FTW19_12615, FTW19_13570, FTW19_24220.
* beta-D-Glucose <=> beta-D-Glucose 6-phosphate. ATP + beta-D-Glucose <=> ADP + beta-D-Glucose 6-phosphate (R01600, EC 2.7.1.2). Catalysed by glucokinase: FTW19_04565, glk.
